Streptomycin biosynthesis - Amedibacterium intestinale 9CBEGH2
KEGG pathway absi00521
Organism: Amedibacterium intestinale 9CBEGH2 (Prokaryotes > Bacteria > other Bacillota > Amedibacterium)
Projected from a reference pathway through KEGG orthologs, so not all of it need apply to this organism.
Class: Metabolism > Biosynthesis of other secondary metabolites

[Reactions]
* dTDP-4-dehydro-beta-L-rhamnose => dTDP-L-rhamnose. dTDP-L-rhamnose + NADP+ <=> dTDP-4-dehydro-beta-L-rhamnose + NADPH + H+ (R02777, EC 1.1.1.133). Catalysed by dTDP-4-dehydrorhamnose reductase: A9CBEGH2_12760.
* D-Glucose 1-phosphate <=> D-Glucose 6-phosphate (R08639, EC 5.4.2.2). Catalysed by phosphoglucomutase: pgcA (A9CBEGH2_24130).
* 1D-myo-Inositol 3-phosphate => myo-Inositol. 1D-myo-Inositol 3-phosphate + H2O <=> myo-Inositol + Orthophosphate (R01187, EC 3.1.3.25). Catalysed by myo-inositol-1(or 4)-monophosphatase: A9CBEGH2_07110, suhB (A9CBEGH2_23430).
* D-Glucose => D-Glucose 6-phosphate. ATP + D-Glucose <=> ADP + D-Glucose 6-phosphate (R00299, EC 2.7.1.2). Catalysed by glucokinase: glcK_1 (A9CBEGH2_12930), A9CBEGH2_18310, glcK_3 (A9CBEGH2_20510), glcK_2 (A9CBEGH2_15880).
